eciCG875_repaired (xueliang20/MPECMM): Carbohydrate Metabolism
Organism: Corynebacterium glutamicum ATCC 13032
4 reactions.
The model file names no subsystems; reactions are grouped by the subsystem or pathway that their identifiers have in BiGG, VMH, KEGG or MetaCyc, so a group may be only a fragment of its pathway.

1. GTP 7 8-8 9-dihydrolase
   5.7e-05 prot_Q8NM84 + GTP + H2O <=> fapnt  (cytosol)

2. Formamidopyrimidine nucleoside triphosphate 7 8-8 9-dihydrolase
   5.7e-05 prot_Q8NM84 + fapnt + H2O <=> Formate + H+ + ptp  (cytosol)

3. GTP 7 8-8 9-dihydrolase
   5.7e-05 prot_Q8NM84 + ptp <=> dattoo  (cytosol)

4. 2-Amino-4-hydroxy-6-erythro-1 2 3-trihydroxypropyl
   5.7e-05 prot_Q8NM84 + dattoo <=> 2-Amino-4-hydroxy-6-(erythro-1,2,3-trihydroxypropyl)dihydropteridine triphosphate + H2O  (cytosol)